Exchange and demand reactions in an organism or community that the file does not name
Subsystem of SRR9220471.asm1 (Gibbons-Lab/2021_microbiome_course_data), a genome-scale metabolic model of an organism or community that the file does not name. It holds 246 reactions.

Boundary reactions, cytosol, leaves the system: 2-Octaprenyl-6-hydroxyphenol; P-Cresol; Lipoate (protein bound).

Boundary reactions, extracellular space, both ways: (R)-Propane-1,2-diol; (S)-Propane-1,2-diol; 1,4-alpha-D-glucan; 2,5-diketo-D-gluconate; 2-Dehydro-3-deoxy-D-gluconate; N 2 methyl 3 5 dinitrophenyl 4 methyl 3 5 dinitroaniline; 2 methylpropanoic acid; 2-Phosphoglycolate; 3,4-Dihydroxybenzoate; N N bis 3 5 dinitrotolyl amine; 3 AMP; 3 CMP; Guanosine 3 phosphate; 3 methylbutanoic acid; 3-Oxoadipate; 3 UMP; 4-Aminobutanoate; 4-Amino-5-hydroxymethyl-2-methylpyrimidine; 4-Hydroxy-benzyl alcohol; 4-Hydroxybenzoate; Trans 4 Hydroxy L proline; 4 Oxopentanoate; 5-Dehydro-D-gluconate; 5'-deoxyribose; L-alanine-L-glutamate; Alpha L Arabinan; L-Cysteate; 3 Hydroxy 4Z decenic acid; 3 hydroxydecanoic acid; 3 hydroxyoctanoic acid; 3 Hydroxytetradecanoic acid; D-Arabitol; L Arabinitol; Acetoacetate; Acetaldehyde; N-Acetyl-D-glucosamine; N-Acetyl-D-mannosamine; N-Acetylneuraminate; R Acetoin; Acetamide; Adenine; Adenosine; 2-Oxoglutarate; Beta-Alanine; Ala L asp L; Ala L glu L; D-Alanine; L-Alanine; D-Alanyl-D-alanine; N-Acetyl-D-glucosamine(anhydrous)N-Acetylmuramic acid; L-Arabinose; Alpha-L-Arabinan (3 subunits); Arbutin; L-Arginine; L-Ascorbate; L-Asparagine; L-Aspartate; Biotin; Benzoate; Benzyl alcohol; Calcium; Cellobiose; Cys Gly; Choline; N,N'-diacetylchitobiose; Citrate; Chloride; CO2; Carbon monoxide; Coenzyme A; Co2+; Creatine cytosol; L-Carnitine; Creatinine; Copper; L-Cysteine; Decanoate (n-C10:0); Dextrin; 4,5-dihydroxy-2,3-pentanedione; Deoxyribose; 1-deoxy-D-xylulose; Enterochelin; Ethanolamine; Fe2+; Iron (Fe3+); Fe(III)dicitrate; Ferrypyoverdine P putida KT2440 specific; Fe-enterobactin; Folate; D-Fructose; L-fuculose; D-Glucose 1-phosphate; Sn-Glycero-3-phosphocholine; Sn-Glycero-3-phosphoethanolamine; Glycerophosphoglycerol; Sn-Glycero-3-phospho-1-inositol; Glycerophosphoserine; Beta D-Galactose; D-Galactose; Galactitol; D-Glucosamine; Glycolaldehyde; D-Glucose; Alpha D-glucose; D Gluconate; D-Gluconate; D-Glucarate; L-Glutamine; L-Glutamate; Beta-1,3/1,4-glucan (Barley, n=4, Glc beta1->3,4 Glc); Beta-1,3/1,4-glucan (Barley, n=6, Glc beta1->3,4 Glc); Glutarate; Gly asn L; Gly asp L; Glycine; Gly glu L; Gly pro L C7H12N2O3; D-Glyceraldehyde; Glycine betaine; Glycerol 2-phosphate; Glycerol 3-phosphate; Glycerol; Glycolate; Reduced glutathione; Guanine; H2O; Hydrogen sulfide; H+; Bicarbonate; L-Histidine; Hydroquinone; Hexanoate (n-C6:0); Hypoxanthine; Isobutanol; L-Idonate; L-Isoleucine; Myo-Inositol; Iron bound extracellular staphyloferrin A; Iron bound extracellular staphyloferrin B; Potassium; Lactose; L-Leucine; Lipoate; Laminaribiose; L-Lysine; D-Malate; Maltose; Maltoheptaose; Maltohexaose; Maltotriose.

Boundary reactions, extracellular space, both ways: Maltotetraose; D-Mannose; Mannobiose (beta-1,4); Mannotriose (beta-1,4); Melibiose; Methanol; Met L ala L C8H16N2O3S; D-Methionine; L-Methionine; L methionine R oxide; L Methionine S oxide; L-methionine-R-sulfoxide; L-Methionine Sulfoxide; Magnesium; S-Methyl-L-methionine; Manganese; D-Mannitol 1-phosphate; D-Mannitol; Molybdate; Methanesulfonate; Nicotinamide; Ammonium; NMN; Nitrite; Nitrate; O2; Octadecenoate (n-C18:1); Octanoate (n-C8:0); Ornithine; Phenylacetaldehyde; Phenylethyl alcohol; Phenethylamine; L-Phenylalanine; Protoheme; Phosphate; (R)-Pantothenate; Propionate (n-C3:0); Propanoyl phosphate; Diphosphate; L-Proline; Proline-histidine-glutamine tripeptide; O-Phospho-L-serine; Putrescine; Pyoverdine P putida specific; Pyruvate; Alpha-D-Ribose 5-phosphate; Raffinose; Ribitol; D-Ribose; Riboflavin C17H20N4O6; L-Rhamnose; Sulfur; Salmochelin-S4; Salmochelin-S4-Fe-III; D-Sorbitol; Selenate; D-Serine; L-Serine; Serine-glutamine-glycine tripeptide; Shikimate; Selenite; Sulfate; Spermidine; Starch; Staphyloferrin A; Staphyloferrin B; Succinate; Sucrose; L-tartrate; Taurine; Thiamin; L-Threonine; L-Threonine O-3-phosphate; 2 4 6 Trinitrotoluene; Trehalose; L-Tryptophan; Thiosulfate; Trithionate; L-Tyrosine; Undecaprenyl diphosphate; Undecaprenyl phosphate; UMP; Uracil; Urate; Urea; Uridine; L-Valine; Xanthine; Xylotriose; D-Xylose; Xylan (4 backbone units, 1 glcur side chain); Xylobiose; Zinc.